One subsystem of ER (cumbof/muODE), a genome-scale metabolic model of an organism or community that the file does not name: 5 reactions and 2 genes.

1. ATP:carbamate phosphotransferase, EC 2.7.2.2
   CO2 + NH3 + ATP <-> 2 H+ + ADP + Carbamoylphosphate  (cytosol)
   Genes: CP001107_1_2305

2. ATP:carbamate phosphotransferase, EC 2.7.2.2
   ATP + Carbamate <-> ADP + Carbamoylphosphate  (cytosol)
   Genes: CP001107_1_2305

3. Carbamoyl-phosphate:L-ornithine carbamoyltransferase, EC 2.1.3.3
   Carbamoylphosphate + Ornithine -> Phosphate + H+ + Citrulline  (cytosol)
   Genes: CP001107_1_48

4. L-Arginine iminohydrolase, EC 3.5.3.6
   H2O + L-Arginine -> NH3 + Citrulline  (cytosol)

5. carbamate hydro-lyase, EC 3.5.1.110, 4.2.1.104
   2 H+ + Carbamate <-> CO2 + NH3  (cytosol)

Genes: CP001107_1_2305, CP001107_1_48

Subsystem: ARGDEGRAD-PWY2